# Biosynthesis of secondary metabolites - Francisella sp. LA112445 (part 2 of 2)
KEGG pathway frl01110
Organism: Francisella sp. LA112445 (Prokaryotes > Bacteria > other Gammaproteobacteria > Francisella)
Genes are placed on KEGG's reference pathway by orthology. The organism may not use every step.

## Further reactions
D-Mannose 1-phosphate <=> GDP-mannose. GTP + D-Mannose 1-phosphate <=> Diphosphate + GDP-mannose (R00885, EC 2.7.7.13). Catalysed by mannose-1-phosphate guanylyltransferase: FIP56_02865.
Anthraniloyl-CoA <=> 2-Methylquinolin-4-ol. Anthraniloyl-CoA + 2 Malonyl-CoA <=> 2-Methylquinolin-4-ol + 3 CO2 + 3 CoA (R12049, EC 2.3.1.-). Catalysed by acyl carrier protein: acpP (FIP56_07480).
Indoleglycerol phosphate <=> Indole. Indoleglycerol phosphate <=> Indole + D-Glyceraldehyde 3-phosphate (R02340, EC 4.2.1.20). Catalysed by tryptophan synthase alpha chain: trpA; tryptophan synthase beta chain: trpB.
L-Methionine <=> S-Adenosyl-L-methionine. Orthophosphate + Diphosphate + S-Adenosyl-L-methionine <=> ATP + L-Methionine + H2O (R00177, EC 2.5.1.6). Catalysed by S-adenosylmethionine synthetase: FIP56_08950.
Fe-coproporphyrin III <=> Heme. Fe-coproporphyrin III + 2 S-Adenosyl-L-methionine <=> Heme + 2 CO2 + 2 5'-Deoxyadenosine + 2 L-Methionine (R12002, EC 1.3.98.6). Catalysed by AdoMet-dependent heme synthase: FIP56_06300.
L-Arogenate <=> L-Phenylalanine. L-Arogenate <=> L-Phenylalanine + H2O + CO2 (R00691, EC 4.2.1.51, 4.2.1.91). Catalysed by cyclohexadienyl dehydratase: FIP56_00915; prephenate dehydratase: pheA.
L-Lysine <=> Cadaverine. L-Lysine <=> Cadaverine + CO2 (R00462, EC 4.1.1.18). Catalysed by lysine decarboxylase: ldcC (FIP56_08255).
Cadaverine => N-Hydroxycadaverine. Cadaverine + FADH2 + Oxygen <=> N-Hydroxycadaverine + FAD + H2O (R13598, EC 1.14.13.-). Catalysed by putrescine/cadaverine/1,3-diaminopropane N-hydroxylase: FIP56_09575.
L-Glutamate + L-Cysteine => gamma-L-Glutamyl-L-cysteine. ATP + L-Glutamate + L-Cysteine <=> ADP + Orthophosphate + gamma-L-Glutamyl-L-cysteine (R00894, EC 6.3.2.2). Catalysed by glutamate---cysteine ligase: gshA (FIP56_01435).
trans,trans-Farnesyl diphosphate <=> di-trans,poly-cis-Undecaprenyl diphosphate. trans,trans-Farnesyl diphosphate + 8 Isopentenyl diphosphate <=> di-trans,poly-cis-Undecaprenyl diphosphate + 8 Diphosphate (R06447, EC 2.5.1.31). Catalysed by undecaprenyl diphosphate synthase: uppS (FIP56_01155).
trans,trans-Farnesyl diphosphate <=> all-trans-Octaprenyl diphosphate. trans,trans-Farnesyl diphosphate + 5 Isopentenyl diphosphate <=> all-trans-Octaprenyl diphosphate + 5 Diphosphate (R09248, EC 2.5.1.90). Catalysed by octaprenyl-diphosphate synthase: FIP56_05995.
Acyl-carrier protein + Malonyl-CoA <=> Malonyl-[acyl-carrier protein]. Malonyl-CoA + Acyl-carrier protein <=> CoA + Malonyl-[acyl-carrier protein] (R01626, EC 2.3.1.39). Catalysed by [acyl-carrier-protein] S-malonyltransferase: fabD (FIP56_07470).
Acetyl-CoA <=> Malonyl-CoA. ATP + Acetyl-CoA + HCO3- <=> ADP + Orthophosphate + Malonyl-CoA (R00742, EC 6.4.1.2). Catalysed by acetyl-CoA carboxylase, biotin carboxylase subunit: accC (FIP56_03195); acetyl-CoA carboxylase carboxyl transferase subunit alpha: FIP56_08595; acetyl-CoA carboxylase carboxyl transferase subunit beta: FIP56_01410; acetyl-CoA carboxylase biotin carboxyl carrier protein: FIP56_03200.
Acetate <=> Acetyl-CoA. ATP + Acetate + CoA <=> AMP + Diphosphate + Acetyl-CoA (R00235, EC 6.2.1.1). Catalysed by acetyl-CoA synthetase: acs (FIP56_04780).
Propanoyl-CoA + Acetyl-CoA <=> 2-Methylacetoacetyl-CoA. Propanoyl-CoA + Acetyl-CoA <=> CoA + 2-Methylacetoacetyl-CoA (R00927, EC 2.3.1.16). Catalysed by acetyl-CoA acyltransferase: FIP56_02665.
cis-beta-D-Glucosyl-2-hydroxycinnamate <=> cis-2-Hydroxycinnamate. cis-beta-D-Glucosyl-2-hydroxycinnamate + H2O <=> cis-2-Hydroxycinnamate + D-Glucose (R04998, EC 3.2.1.21). Catalysed by beta-glucosidase: bglX (FIP56_05560).
Malonyl-CoA <=> Dodecanoyl-[acyl-carrier protein]. Malonyl-CoA + Acetyl-CoA <=> Dodecanoyl-[acyl-carrier protein] (R11671). Catalysed by 3-oxoacyl-[acyl-carrier protein] reductase: fabG (FIP56_07475); enoyl-[acyl-carrier protein] reductase I: FIP56_07025; [acyl-carrier-protein] S-malonyltransferase: fabD.
L-Aspartate <=> Oxaloacetate. L-Aspartate + 2-Oxoglutarate <=> Oxaloacetate + L-Glutamate (R00355, EC 2.6.1.1). Catalysed by aspartate aminotransferase: FIP56_01550, FIP56_02080, FIP56_04860.
Oxaloacetate <=> Phosphoenolpyruvate. ATP + Oxaloacetate <=> ADP + Phosphoenolpyruvate + CO2 (R00341, EC 4.1.1.49). Catalysed by phosphoenolpyruvate carboxykinase (ATP): FIP56_08040.
Pyruvate <=> Phosphoenolpyruvate. ATP + Pyruvate <=> ADP + Phosphoenolpyruvate (R00200, EC 2.7.1.40). Catalysed by pyruvate kinase: pyk (FIP56_07430).
Pyruvate <=> Acetyl-CoA. Pyruvate + CoA + NAD+ <=> Acetyl-CoA + CO2 + NADH + H+ (R00209, EC 1.2.1.104). Catalysed by pyruvate dehydrogenase E1 component: aceE (FIP56_08520); dihydrolipoyl dehydrogenase: lpdA; pyruvate dehydrogenase E2 component (dihydrolipoyllysine-residue acetyltransferase): aceF (FIP56_08515).
Sinapyl alcohol <=> Syringyl lignin (R03919, EC 1.11.1.21). Catalysed by catalase-peroxidase: katG (FIP56_07295).
L-Tyrosine <=> 3-(4-Hydroxyphenyl)pyruvate. L-Tyrosine + 2-Oxoglutarate <=> 3-(4-Hydroxyphenyl)pyruvate + L-Glutamate (R00734, EC 2.6.1.1, 2.6.1.9). Catalysed by aspartate aminotransferase: FIP56_01550, FIP56_02080, FIP56_04860; histidinol-phosphate aminotransferase: hisC.
Coniferyl alcohol <=> Guaiacyl lignin (R02596, EC 1.11.1.21). Catalysed by catalase-peroxidase: katG.
4-Coumaryl alcohol <=> p-Hydroxyphenyl lignin (R04007, EC 1.11.1.21). Catalysed by catalase-peroxidase: katG.
Dimethylallyl diphosphate <=> tRNA containing 6-isopentenyladenosine. Dimethylallyl diphosphate + tRNA adenine <=> Diphosphate + tRNA containing 6-isopentenyladenosine (R01122, EC 2.5.1.75). Catalysed by tRNA dimethylallyltransferase: miaA (FIP56_04320).
Dimethylallyl diphosphate <=> 1-Hydroxy-2-methyl-2-butenyl 4-diphosphate. Dimethylallyl diphosphate + 2 Oxidized ferredoxin + H2O <=> 1-Hydroxy-2-methyl-2-butenyl 4-diphosphate + 2 Reduced ferredoxin + 2 H+ (R08210, EC 1.17.7.4). Catalysed by 4-hydroxy-3-methylbut-2-en-1-yl diphosphate reductase: ispH.
6-Amino-6-deoxyfutalosine <=> Dehypoxanthine futalosine. 6-Amino-6-deoxyfutalosine + H2O <=> Dehypoxanthine futalosine + Adenine (R10668, EC 3.2.2.30). Catalysed by adenosylhomocysteine/aminodeoxyfutalosine nucleosidase: FIP56_08370.
Menaquinone <=> Menaquinol. Menaquinone + H+ + NADH <=> Menaquinol + NAD+ (R02964, EC 1.6.5.2). Catalysed by NAD(P)H dehydrogenase (quinone): wrbA (FIP56_00890).
Phylloquinol <=> Phylloquinone. Phylloquinone + NADH + H+ <=> Phylloquinol + NAD+ (R03816, EC 1.6.5.2). Catalysed by NAD(P)H dehydrogenase (quinone): wrbA.
(S)-2-Acetolactate <=> (R)-Acetoin. (S)-2-Acetolactate <=> (R)-Acetoin + CO2 (R02948, EC 4.1.1.5). Catalysed by acetolactate decarboxylase: budA (FIP56_03675).
2-Oxoglutarate <=> Succinyl-CoA. 2-Oxoglutarate + CoA + NAD+ <=> Succinyl-CoA + CO2 + NADH + H+ (R08549, EC 1.2.1.105). Catalysed by 2-oxoglutarate dehydrogenase E1 component: FIP56_09315; dihydrolipoyl dehydrogenase: lpdA; 2-oxoglutarate dehydrogenase E2 component (dihydrolipoamide succinyltransferase): odhB (FIP56_09310).
L-Glutamate + L-Aspartate 4-semialdehyde <=> 2-Oxoglutarate + L-2,4-Diaminobutanoate (R06977, EC 2.6.1.76). Catalysed by diaminobutyrate-2-oxoglutarate transaminase: FIP56_09560.
Links L-2,4-Diaminobutanoate and 1,3-Diaminopropane. L-2,4-Diaminobutanoate <=> 1,3-Diaminopropane + CO2 (R07650, EC 4.1.1.86). Catalysed by L-2,4-diaminobutyrate decarboxylase: FIP56_09565.
Uroporphyrinogen I <=> Coproporphyrinogen I. Uroporphyrinogen I <=> Coproporphyrinogen I + 4 CO2 (R04972, EC 4.1.1.37). Catalysed by uroporphyrinogen decarboxylase: FIP56_09465.
Heme <=> Heme O. Heme + H2O + trans,trans-Farnesyl diphosphate <=> Heme O + Diphosphate (R07411, EC 2.5.1.141). Catalysed by heme o synthase: cyoE (FIP56_00960).
Heme <=> Biliverdin-IX-delta. Heme + 3 Reduced acceptor + 3 Oxygen <=> Biliverdin-IX-delta + CO + Fe2+ + 3 Acceptor + 3 H2O (R11816, EC 1.14.99.58). Catalysed by heme oxygenase (biliverdin-IX-beta and delta-forming): FIP56_09860.
3-Phospho-D-glycerate <=> 3-Phospho-D-glyceroyl phosphate. ATP + 3-Phospho-D-glycerate <=> ADP + 3-Phospho-D-glyceroyl phosphate (R01512, EC 2.7.2.3). Catalysed by phosphoglycerate kinase: FIP56_07435.
3-Phospho-D-glycerate <=> 3-Phosphonooxypyruvate. 3-Phospho-D-glycerate + NAD+ <=> 3-Phosphonooxypyruvate + NADH + H+ (R01513, EC 1.1.1.95). Catalysed by D-3-phosphoglycerate dehydrogenase / 2-oxoglutarate reductase: serA (FIP56_03915).
L-Serine <=> Pyruvate. L-Serine <=> Pyruvate + Ammonia (R00220, EC 4.3.1.17). Catalysed by L-serine dehydratase: FIP56_04085.
L-Serine <=> O-Phospho-L-serine. O-Phospho-L-serine + H2O <=> L-Serine + Orthophosphate (R00582, EC 3.1.3.3). Catalysed by phosphoserine phosphatase: FIP56_04045.
O-Phospho-L-serine <=> 3-Phosphonooxypyruvate. O-Phospho-L-serine + 2-Oxoglutarate <=> 3-Phosphonooxypyruvate + L-Glutamate (R04173, EC 2.6.1.52). Catalysed by phosphoserine aminotransferase: serC (FIP56_06075).
L-Cystathionine <=> L-Cysteine. L-Cystathionine + H2O <=> L-Cysteine + Ammonia + 2-Oxobutanoate (R01001, EC 4.4.1.1). Catalysed by cystathionine gamma-lyase: FIP56_00600.
2-(2'-Methylthio)ethylmalic acid <=> 3-(2'-Methylthio)ethylmalic acid (R08620, EC 4.2.1.170). Catalysed by 3-isopropylmalate/(R)-2-methylmalate dehydratase large subunit: leuC.
2-Oxo-5-methylthiopentanoic acid <=> Homomethionine. 2-Oxo-5-methylthiopentanoic acid + L-Amino acid <=> Homomethionine + 2-Oxo acid (R08622, EC 2.6.1.-). Catalysed by branched-chain amino acid aminotransferase: FIP56_00220.
L-Homocysteine <=> L-Methionine. Betaine + L-Homocysteine <=> N,N-Dimethylglycine + L-Methionine (R02821, EC 2.1.1.5). Catalysed by betaine-homocysteine S-methyltransferase: FIP56_00595.
D-Glycerate <=> 2-Phospho-D-glycerate. D-Glycerate + ATP <=> 2-Phospho-D-glycerate + ADP (R08572, EC 2.7.1.165). Catalysed by glycerate 2-kinase: FIP56_03990.
2-Phospho-D-glycerate <=> Phosphoenolpyruvate. 2-Phospho-D-glycerate <=> Phosphoenolpyruvate + H2O (R00658, EC 4.2.1.11). Catalysed by enolase 1/2/3: FIP56_03540, eno (FIP56_04960).
2-Phospho-D-glycerate <=> 3-Phospho-D-glycerate (R01518, EC 5.4.2.12). Catalysed by 2,3-bisphosphoglycerate-independent phosphoglycerate mutase: FIP56_07215.
Ammonia <=> L-Glutamine. L-Glutamine + H2O <=> L-Glutamate + Ammonia (R00256, EC 3.5.1.2, 6.3.5.5). Catalysed by glutaminase: glsA (FIP56_00820); carbamoyl-phosphate synthase large subunit: carB; carbamoyl-phosphate synthase small subunit: carA.
L-Proline <=> (S)-1-Pyrroline-5-carboxylate. L-Proline + NAD+ <=> (S)-1-Pyrroline-5-carboxylate + NADH + H+ (R01248, EC 1.5.1.2). Catalysed by pyrroline-5-carboxylate reductase: FIP56_02500.
L-Proline <=> (S)-1-Pyrroline-5-carboxylate. L-Proline + NADP+ <=> (S)-1-Pyrroline-5-carboxylate + NADPH + H+ (R01251, EC 1.5.1.2). Catalysed by pyrroline-5-carboxylate reductase: FIP56_02500.
L-Proline <=> (S)-1-Pyrroline-5-carboxylate. L-Proline + Quinone <=> (S)-1-Pyrroline-5-carboxylate + Hydroquinone (R01253, EC 1.5.5.2). Catalysed by RHH-type transcriptional regulator, proline utilization regulon repressor / proline dehydrogenase / delta 1-pyrroline-5-carboxylate dehydrogenase: putA (FIP56_04930).
ATP + Glycerol <=> ADP + sn-Glycerol 3-phosphate (R00847, EC 2.7.1.30). Catalysed by glycerol kinase: glpK (FIP56_09065).
CDP-diacylglycerol <=> Phosphatidylserine. CDP-diacylglycerol + L-Serine <=> CMP + Phosphatidylserine (R01800, EC 2.7.8.8). Catalysed by CDP-diacylglycerol---serine O-phosphatidyltransferase: FIP56_01830.
Phosphatidylserine <=> Phosphatidylethanolamine. Phosphatidylserine <=> Phosphatidylethanolamine + CO2 (R02055, EC 4.1.1.65). Catalysed by phosphatidylserine decarboxylase: psd (FIP56_08445).
Phosphatidate <=> CDP-diacylglycerol. CTP + Phosphatidate <=> Diphosphate + CDP-diacylglycerol (R01799, EC 2.7.7.41). Catalysed by phosphatidate cytidylyltransferase: FIP56_01160.
CDP-diacylglycerol <=> Phosphatidylcholine. CDP-diacylglycerol + Choline <=> CMP + Phosphatidylcholine (R05794, EC 2.7.8.24). Catalysed by phosphatidylcholine synthase: FIP56_02480.
Phosphatidate <=> 1-Acyl-sn-glycerol 3-phosphate. Phosphatidate + CoA <=> 1-Acyl-sn-glycerol 3-phosphate + Acyl-CoA (R02241, EC 2.3.1.51). Catalysed by 1-acyl-sn-glycerol-3-phosphate acyltransferase: FIP56_09995, FIP56_10000.
ADP <=> ATP. ATP + NDP <=> ADP + Nucleoside triphosphate (R00331, EC 2.7.4.6). Catalysed by nucleoside-diphosphate kinase: FIP56_01405.
L-Ornithine <=> L-Proline. L-Ornithine <=> L-Proline + Ammonia (R00671, EC 4.3.1.12). Catalysed by ornithine cyclodeaminase: FIP56_02635.
sn-Glycerol 3-phosphate <=> Glycerone phosphate. sn-Glycerol 3-phosphate + NAD+ <=> Glycerone phosphate + NADH + H+ (R00842, EC 1.1.1.94). Catalysed by glycerol-3-phosphate dehydrogenase (NAD(P)+): FIP56_02005.
sn-Glycerol 3-phosphate <=> Glycerone phosphate. sn-Glycerol 3-phosphate + NADP+ <=> Glycerone phosphate + NADPH + H+ (R00844, EC 1.1.1.94). Catalysed by glycerol-3-phosphate dehydrogenase (NAD(P)+): FIP56_02005.
sn-Glycerol 3-phosphate <=> Glycerone phosphate. sn-Glycerol 3-phosphate + FAD <=> Glycerone phosphate + FADH2 (R00848, EC 1.1.5.3). Catalysed by glycerol-3-phosphate dehydrogenase: FIP56_09060.
sn-Glycerol 3-phosphate <=> 1-Acyl-sn-glycerol 3-phosphate. Acyl phosphate + sn-Glycerol 3-phosphate <=> 1-Acyl-sn-glycerol 3-phosphate + Orthophosphate (R12241, EC 2.3.1.275). Catalysed by acyl phosphate:glycerol-3-phosphate acyltransferase: plsY (FIP56_04185).
D-Ribulose 5-phosphate <=> D-Xylulose 5-phosphate (R01529, EC 5.1.3.1). Catalysed by ribulose-phosphate 3-epimerase: rpe (FIP56_07015).
2-Polyprenyl-6-methoxyphenol <=> 2-Polyprenyl-6-methoxy-1,4-benzoquinone. 2-Polyprenyl-6-methoxyphenol + Oxygen <=> 2-Polyprenyl-6-methoxy-1,4-benzoquinone + H2O (R08773, EC 1.14.13.-). Catalysed by 2-octaprenyl-6-methoxyphenol hydroxylase: FIP56_07090.
2-Polyprenyl-6-methoxy-1,4-benzoquinone <=> 2-Polyprenyl-3-methyl-6-methoxy-1,4-benzoquinone. 2-Polyprenyl-6-methoxy-1,4-benzoquinone + S-Adenosyl-L-methionine <=> 2-Polyprenyl-3-methyl-6-methoxy-1,4-benzoquinone + S-Adenosyl-L-homocysteine (R08774). Catalysed by demethylmenaquinone methyltransferase / 2-methoxy-6-polyprenyl-1,4-benzoquinol methylase: ubiE.
2-Polyprenyl-3-methyl-6-methoxy-1,4-benzoquinone <=> 2-Polyprenyl-3-methyl-5-hydroxy-6-methoxy-1,4-benzoquinone. 2-Polyprenyl-3-methyl-6-methoxy-1,4-benzoquinone + Reduced acceptor + Oxygen <=> 2-Polyprenyl-3-methyl-5-hydroxy-6-methoxy-1,4-benzoquinone + Acceptor + H2O (R08775, EC 1.14.13.-). Catalysed by 3-demethoxyubiquinol 3-hydroxylase: coq7.
D-Fructose 1,6-bisphosphate <=> Glycerone phosphate + D-Glyceraldehyde 3-phosphate (R01068, EC 4.1.2.13). Catalysed by fructose-bisphosphate aldolase, class II: FIP56_07425.
D-Glyceraldehyde 3-phosphate <=> Glycerone phosphate (R01015, EC 5.3.1.1). Catalysed by triosephosphate isomerase (TIM): FIP56_09295.
D-Glyceraldehyde 3-phosphate <=> 3-Phospho-D-glyceroyl phosphate. D-Glyceraldehyde 3-phosphate + Orthophosphate + NAD+ <=> 3-Phospho-D-glyceroyl phosphate + NADH + H+ (R01061, EC 1.2.1.12). Catalysed by glyceraldehyde 3-phosphate dehydrogenase (phosphorylating): gap (FIP56_07440).
D-Glyceraldehyde 3-phosphate + D-Fructose 6-phosphate <=> D-Erythrose 4-phosphate + D-Xylulose 5-phosphate. D-Fructose 6-phosphate + D-Glyceraldehyde 3-phosphate <=> D-Erythrose 4-phosphate + D-Xylulose 5-phosphate (R01067, EC 2.2.1.1). Catalysed by transketolase: tkt (FIP56_07445).
D-Glyceraldehyde 3-phosphate + Sedoheptulose 7-phosphate <=> D-Xylulose 5-phosphate + D-Ribose 5-phosphate. Sedoheptulose 7-phosphate + D-Glyceraldehyde 3-phosphate <=> D-Ribose 5-phosphate + D-Xylulose 5-phosphate (R01641, EC 2.2.1.1). Catalysed by transketolase: tkt.
D-Ribose 5-phosphate <=> 5-Phospho-alpha-D-ribose 1-diphosphate. ATP + D-Ribose 5-phosphate <=> AMP + 5-Phospho-alpha-D-ribose 1-diphosphate (R01049, EC 2.7.6.1). Catalysed by ribose-phosphate pyrophosphokinase: FIP56_04555.
D-Ribose 5-phosphate <=> D-Ribulose 5-phosphate (R01056, EC 5.3.1.6). Catalysed by ribose 5-phosphate isomerase A: rpiA (FIP56_06850).
D-Glyceraldehyde 3-phosphate + Sedoheptulose 7-phosphate <=> D-Erythrose 4-phosphate + D-Fructose 6-phosphate. Sedoheptulose 7-phosphate + D-Glyceraldehyde 3-phosphate <=> D-Erythrose 4-phosphate + D-Fructose 6-phosphate (R08575, EC 2.2.1.2). Catalysed by transaldolase: tal (FIP56_06185).
D-Fructose 6-phosphate <=> D-Fructose 1,6-bisphosphate. D-Fructose 1,6-bisphosphate + H2O <=> D-Fructose 6-phosphate + Orthophosphate (R00762, EC 3.1.3.11). Catalysed by fructose-1,6-bisphosphatase II: glpX (FIP56_01590).
2-Oxoadipate <=> Glutaryl-CoA. 2-Oxoadipate + CoA + NAD+ <=> Glutaryl-CoA + CO2 + NADH + H+ (R01933, EC 1.2.1.-). Catalysed by dihydrolipoyl dehydrogenase: lpdA; 2-oxoglutarate dehydrogenase E2 component (dihydrolipoamide succinyltransferase): odhB.
Indole <=> L-Tryptophan. L-Serine + Indole <=> L-Tryptophan + H2O (R00674, EC 4.2.1.20). Catalysed by tryptophan synthase alpha chain: trpA; tryptophan synthase beta chain: trpB.
L-Arginine <=> Urea + L-Ornithine. L-Arginine + H2O <=> L-Ornithine + Urea (R00551, EC 3.5.3.1). Catalysed by arginase: FIP56_02640.
Prephenate <=> 3-(4-Hydroxyphenyl)pyruvate. Prephenate + NAD+ <=> 3-(4-Hydroxyphenyl)pyruvate + CO2 + NADH + H+ (R01728, EC 1.3.1.12). Catalysed by chorismate mutase / prephenate dehydrogenase: tyrA.
Isocitrate <=> Oxalosuccinate. Isocitrate + NADP+ <=> Oxalosuccinate + NADPH + H+ (R01899, EC 1.1.1.42). Catalysed by isocitrate dehydrogenase: FIP56_02690.
Oxalosuccinate <=> 2-Oxoglutarate. Oxalosuccinate <=> 2-Oxoglutarate + CO2 (R00268, EC 1.1.1.42). Catalysed by isocitrate dehydrogenase: FIP56_02690.
(S)-Malate <=> Fumarate. (S)-Malate <=> Fumarate + H2O (R01082, EC 4.2.1.2). Catalysed by fumarate hydratase, class I: FIP56_01770; fumarate hydratase, class II: fumC (FIP56_00385).
D-Glucose 1-phosphate <=> alpha-D-Glucose 6-phosphate (R00959, EC 5.4.2.2). Catalysed by phosphoglucomutase: FIP56_08185.
alpha-D-Glucose 6-phosphate <=> beta-D-Glucose 6-phosphate (R02739, EC 5.3.1.9). Catalysed by glucose-6-phosphate isomerase: FIP56_05880.
alpha-D-Glucose 6-phosphate <=> beta-D-Fructose 6-phosphate (R02740, EC 5.3.1.9). Catalysed by glucose-6-phosphate isomerase: FIP56_05880.
alpha-D-Glucose 6-phosphate <=> D-Fructose 6-phosphate (R13199, EC 5.3.1.9). Catalysed by glucose-6-phosphate isomerase: FIP56_05880.
D-Glucose 1-phosphate <=> D-Glucose 6-phosphate (R08639, EC 5.4.2.2). Catalysed by phosphoglucomutase: FIP56_08185.
D-Glucose 6-phosphate <=> D-Glucose. ATP + D-Glucose <=> ADP + D-Glucose 6-phosphate (R00299, EC 2.7.1.2). Catalysed by glucokinase: glk (FIP56_02355); glucokinase: FIP56_03250, FIP56_03520, FIP56_03525.
D-Glucose 6-phosphate <=> D-Fructose 6-phosphate (R00771, EC 5.3.1.9). Catalysed by glucose-6-phosphate isomerase: FIP56_05880.
1D-myo-Inositol 3-phosphate <=> myo-Inositol. 1D-myo-Inositol 3-phosphate + H2O <=> myo-Inositol + Orthophosphate (R01187, EC 3.1.3.25). Catalysed by myo-inositol-1(or 4)-monophosphatase: FIP56_07510.
Starch <=> D-Glucose 1-phosphate. Starch + Orthophosphate <=> Amylose + D-Glucose 1-phosphate (R02111, EC 2.4.1.1). Catalysed by glycogen phosphorylase: FIP56_08170; 4-alpha-glucanotransferase: malQ (FIP56_08165); pullulanase: pulA (FIP56_08195).
alpha,alpha-Trehalose <=> D-Glucose. alpha,alpha-Trehalose + H2O <=> 2 D-Glucose (R00010, EC 3.2.1.28). Catalysed by alpha,alpha-trehalase: FIP56_07420.
L-Homoserine <=> O-Succinyl-L-homoserine. Succinyl-CoA + L-Homoserine <=> CoA + O-Succinyl-L-homoserine (R01777, EC 2.3.1.46). Catalysed by homoserine O-succinyltransferase/O-acetyltransferase: FIP56_08210.
Succinate <=> Succinyl-CoA. ATP + Succinate + CoA <=> ADP + Orthophosphate + Succinyl-CoA (R00405, EC 6.2.1.5). Catalysed by succinyl-CoA synthetase alpha subunit: sucD (FIP56_03385); succinyl-CoA synthetase beta subunit: sucC (FIP56_03390).
Succinate <=> Fumarate. Quinone + Succinate <=> Hydroquinone + Fumarate (R02164, EC 1.3.5.1). Catalysed by succinate dehydrogenase flavoprotein subunit: sdhA (FIP56_09325); succinate dehydrogenase iron-sulfur subunit: FIP56_09320; succinate dehydrogenase cytochrome b subunit: sdhC (FIP56_09335); succinate dehydrogenase membrane anchor subunit: sdhD (FIP56_09330).
L-Threonine <=> Glycine. L-Threonine <=> Glycine + Acetaldehyde (R00751, EC 4.1.2.48). Catalysed by threonine aldolase: FIP56_06865.
Penicillin <=> Penicilloic acid. Penicillin + H2O <=> Penicilloic acid (R06363, EC 3.5.2.6). Catalysed by beta-lactamase class A: bla (FIP56_04585).
Fe-coproporphyrin III <=> Coproporphyrin III. Fe-coproporphyrin III + 2 H+ <=> Coproporphyrin III + Fe2+ (R11329, EC 4.99.1.9). Catalysed by protoporphyrin/coproporphyrin ferrochelatase: FIP56_04975.
Aminofructose 6-phosphate <=> Iminoerythrose 4-phosphate. Aminofructose 6-phosphate + D-Ribose 5-phosphate <=> Iminoerythrose 4-phosphate + Sedoheptulose 7-phosphate (R06590, EC 2.2.1.1). Catalysed by transketolase: tkt.
AMP <=> ADP. ATP + AMP <=> 2 ADP (R00127, EC 2.7.4.3). Catalysed by adenylate kinase: FIP56_04880.
IMP <=> 1-(5'-Phosphoribosyl)-5-formamido-4-imidazolecarboxamide. IMP + H2O <=> 1-(5'-Phosphoribosyl)-5-formamido-4-imidazolecarboxamide (R01127, EC 3.5.4.10). Catalysed by phosphoribosylaminoimidazolecarboxamide formyltransferase / IMP cyclohydrolase: purH (FIP56_00845).
IMP <=> Xanthosine 5'-phosphate. IMP + NAD+ + H2O <=> Xanthosine 5'-phosphate + NADH + H+ (R01130, EC 1.1.1.205). Catalysed by IMP dehydrogenase: guaB (FIP56_07100).
Xanthosine 5'-phosphate <=> Xanthine. Xanthosine 5'-phosphate + Diphosphate <=> Xanthine + 5-Phospho-alpha-D-ribose 1-diphosphate (R02142, EC 2.4.2.8). Catalysed by hypoxanthine phosphoribosyltransferase: hpt (FIP56_00855).
Xanthosine <=> Xanthine. Xanthosine + Orthophosphate <=> Xanthine + alpha-D-Ribose 1-phosphate (R02297, EC 2.4.2.1). Catalysed by purine-nucleoside phosphorylase: deoD (FIP56_05850).
L-Asparagine <=> L-Aspartate. L-Asparagine + H2O <=> L-Aspartate + Ammonia (R00485, EC 3.5.1.1). Catalysed by L-asparaginase: ansA (FIP56_04270); L-asparaginase / beta-aspartyl-peptidase: FIP56_06990.
L-Asparagine <=> L-Aspartate. ATP + L-Aspartate + L-Glutamine + H2O <=> AMP + Diphosphate + L-Asparagine + L-Glutamate (R00578, EC 6.3.5.4). Catalysed by asparagine synthase (glutamine-hydrolysing): asnB (FIP56_02785), asnB (FIP56_02835), asnB (FIP56_02850).
Ethanol <=> Acetaldehyde. Ethanol + NAD+ <=> Acetaldehyde + NADH + H+ (R00754, EC 1.1.1.1). Catalysed by S-(hydroxymethyl)glutathione dehydrogenase / alcohol dehydrogenase: FIP56_02070.
5-Phosphoribosylamine <=> 5-Phospho-alpha-D-ribose 1-diphosphate. 5-Phosphoribosylamine + Diphosphate + L-Glutamate <=> L-Glutamine + 5-Phospho-alpha-D-ribose 1-diphosphate + H2O (R01072, EC 2.4.2.14). Catalysed by amidophosphoribosyltransferase: purF (FIP56_09680).
L-Leucine <=> 4-Methyl-2-oxopentanoate. L-Leucine + 2-Oxoglutarate <=> 4-Methyl-2-oxopentanoate + L-Glutamate (R01090, EC 2.6.1.42). Catalysed by branched-chain amino acid aminotransferase: FIP56_00220.
alpha-D-Glucose <=> beta-D-Glucose (R01602, EC 5.1.3.3). Catalysed by aldose 1-epimerase: FIP56_04950.
beta-D-Glucose <=> beta-D-Glucose 6-phosphate. ATP + beta-D-Glucose <=> ADP + beta-D-Glucose 6-phosphate (R01600, EC 2.7.1.2). Catalysed by glucokinase: glk; glucokinase: FIP56_03250, FIP56_03520, FIP56_03525.
alpha-D-Glucose <=> alpha-D-Glucose 6-phosphate. ATP + alpha-D-Glucose <=> ADP + alpha-D-Glucose 6-phosphate (R01786, EC 2.7.1.2). Catalysed by glucokinase: glk; glucokinase: FIP56_03250, FIP56_03520, FIP56_03525.
Prunasin <=> Mandelonitrile. Prunasin + H2O <=> Mandelonitrile + D-Glucose (R02558, EC 3.2.1.21). Catalysed by beta-glucosidase: bglX.
Prunasin <=> Amygdalin. Prunasin + D-Glucose <=> Amygdalin + H2O (R02985, EC 3.2.1.21). Catalysed by beta-glucosidase: bglX.
5-Phosphoribosylamine <=> 5'-Phosphoribosylglycinamide. ATP + 5-Phosphoribosylamine + Glycine <=> ADP + Orthophosphate + 5'-Phosphoribosylglycinamide (R04144, EC 6.3.4.13). Catalysed by fusion protein PurCD: purD (FIP56_02115).
5'-Phosphoribosylglycinamide <=> 5'-Phosphoribosyl-N-formylglycinamide. 10-Formyltetrahydrofolate + 5'-Phosphoribosylglycinamide <=> Tetrahydrofolate + 5'-Phosphoribosyl-N-formylglycinamide (R04325, EC 2.1.2.2). Catalysed by phosphoribosylglycinamide formyltransferase 1: purN (FIP56_02120).
5'-Phosphoribosyl-N-formylglycinamide <=> 2-(Formamido)-N1-(5'-phosphoribosyl)acetamidine. ATP + 5'-Phosphoribosyl-N-formylglycinamide + L-Glutamine + H2O <=> ADP + Orthophosphate + 2-(Formamido)-N1-(5'-phosphoribosyl)acetamidine + L-Glutamate (R04463, EC 6.3.5.3). Catalysed by phosphoribosylformylglycinamidine synthase: purL (FIP56_09675).
2-(Formamido)-N1-(5'-phosphoribosyl)acetamidine <=> Aminoimidazole ribotide. ATP + 2-(Formamido)-N1-(5'-phosphoribosyl)acetamidine <=> ADP + Orthophosphate + Aminoimidazole ribotide (R04208, EC 6.3.3.1). Catalysed by phosphoribosylformylglycinamidine cyclo-ligase: FIP56_02110.
Aminoimidazole ribotide <=> 5-Carboxyamino-1-(5-phospho-D-ribosyl)imidazole. ATP + Aminoimidazole ribotide + HCO3- <=> ADP + Orthophosphate + 5-Carboxyamino-1-(5-phospho-D-ribosyl)imidazole (R07404, EC 6.3.4.18). Catalysed by 5-(carboxyamino)imidazole ribonucleotide synthase: FIP56_02130.
5-Carboxyamino-1-(5-phospho-D-ribosyl)imidazole <=> 1-(5-Phospho-D-ribosyl)-5-amino-4-imidazolecarboxylate (R07405, EC 5.4.99.18). Catalysed by 5-(carboxyamino)imidazole ribonucleotide mutase: purE (FIP56_02125).
1-(5-Phospho-D-ribosyl)-5-amino-4-imidazolecarboxylate <=> 1-(5'-Phosphoribosyl)-5-amino-4-(N-succinocarboxamide)-imidazole. ATP + 1-(5-Phospho-D-ribosyl)-5-amino-4-imidazolecarboxylate + L-Aspartate <=> ADP + Orthophosphate + 1-(5'-Phosphoribosyl)-5-amino-4-(N-succinocarboxamide)-imidazole (R04591, EC 6.3.2.6). Catalysed by fusion protein PurCD: purD.
1-(5'-Phosphoribosyl)-5-amino-4-(N-succinocarboxamide)-imidazole <=> 1-(5'-Phosphoribosyl)-5-amino-4-imidazolecarboxamide. 1-(5'-Phosphoribosyl)-5-amino-4-(N-succinocarboxamide)-imidazole <=> Fumarate + 1-(5'-Phosphoribosyl)-5-amino-4-imidazolecarboxamide (R04559, EC 4.3.2.2). Catalysed by adenylosuccinate lyase: FIP56_09640.
1-(5'-Phosphoribosyl)-5-amino-4-imidazolecarboxamide <=> 1-(5'-Phosphoribosyl)-5-formamido-4-imidazolecarboxamide. 10-Formyltetrahydrofolate + 1-(5'-Phosphoribosyl)-5-amino-4-imidazolecarboxamide <=> Tetrahydrofolate + 1-(5'-Phosphoribosyl)-5-formamido-4-imidazolecarboxamide (R04560, EC 2.1.2.3). Catalysed by phosphoribosylaminoimidazolecarboxamide formyltransferase / IMP cyclohydrolase: purH.
5'-Phosphoribosylglycinamide <=> 5'-Phosphoribosyl-N-formylglycinamide. Formate + ATP + 5'-Phosphoribosylglycinamide <=> ADP + Orthophosphate + 5'-Phosphoribosyl-N-formylglycinamide (R06974, EC 6.3.1.21). Catalysed by phosphoribosylglycinamide formyltransferase 2: purT (FIP56_09960).
2-Octaprenyl-6-methoxy-1,4-benzoquinone <=> 2-Octaprenyl-3-methyl-6-methoxy-1,4-benzoquinone. 2-Octaprenyl-6-methoxy-1,4-benzoquinone + S-Adenosyl-L-methionine <=> 2-Octaprenyl-3-methyl-6-methoxy-1,4-benzoquinone + S-Adenosyl-L-homocysteine (R04990). Catalysed by demethylmenaquinone methyltransferase / 2-methoxy-6-polyprenyl-1,4-benzoquinol methylase: ubiE.
2-Octaprenyl-3-methyl-5-hydroxy-6-methoxy-1,4-benzoquinone <=> Ubiquinone-8. 2-Octaprenyl-3-methyl-5-hydroxy-6-methoxy-1,4-benzoquinone + S-Adenosyl-L-methionine <=> Ubiquinone-8 + S-Adenosyl-L-homocysteine (R05614, EC 2.1.1.64). Catalysed by 2-polyprenyl-6-hydroxyphenyl methylase / 3-demethylubiquinone-9 3-methyltransferase: ubiG.
UDP-glucose <=> D-Glucose 1-phosphate. UTP + D-Glucose 1-phosphate <=> Diphosphate + UDP-glucose (R00289, EC 2.7.7.9). Catalysed by UTP--glucose-1-phosphate uridylyltransferase: galU (FIP56_04775).
D-Fructose <=> D-Fructose 6-phosphate. ATP + D-Fructose <=> ADP + D-Fructose 6-phosphate (R00760, EC 2.7.1.4). Catalysed by fructokinase: FIP56_07200.
Sucrose <=> D-Fructose. Sucrose + H2O <=> D-Fructose + D-Glucose (R00801, EC 3.2.1.20, 3.2.1.26). Catalysed by alpha-glucosidase: FIP56_05735; beta-fructofuranosidase: FIP56_00190.
Enzyme N6-(dihydrolipoyl)lysine + NAD+ <=> Enzyme N6-(lipoyl)lysine + NADH + H+ (R07618, EC 1.8.1.4). Catalysed by dihydrolipoyl dehydrogenase: lpdA.

## Other genes on the map
FIP56_00225: pyruvate, phosphate dikinase [K01006; EC 2.7.9.1]
plsX (FIP56_07460): phosphate acyltransferase PlsX [K03621; EC 2.3.1.274]

## Modules complete in this genome
Valine/isoleucine biosynthesis, pyruvate => valine / 2-oxobutanoate => isoleucine (M00019)
Shikimate pathway, phosphoenolpyruvate + erythrose-4P => chorismate (M00022)
Tryptophan biosynthesis, chorismate => tryptophan (M00023)
Histidine biosynthesis, PRPP => histidine (M00026)
Threonine biosynthesis, aspartate => homoserine => threonine (M00018)
Leucine biosynthesis, 2-oxoisovalerate => 2-oxoisocaproate (M00432)

## Related pathways
Glycolysis / Gluconeogenesis; Citrate cycle (TCA cycle); Pentose phosphate pathway; Ubiquinone and other terpenoid-quinone biosynthesis; Arginine biosynthesis; Purine metabolism; Alanine, aspartate and glutamate metabolism; Glycine, serine and threonine metabolism; Monobactam biosynthesis; Cysteine and methionine metabolism; Valine, leucine and isoleucine degradation; Valine, leucine and isoleucine biosynthesis; Lysine biosynthesis; Histidine metabolism; Tryptophan metabolism; Phenylalanine, tyrosine and tryptophan biosynthesis; Novobiocin biosynthesis; Cyanoamino acid metabolism; Starch and sucrose metabolism; Streptomycin biosynthesis; Glycerophospholipid metabolism; alpha-Linolenic acid metabolism; Glyoxylate and dicarboxylate metabolism; Butanoate metabolism; Riboflavin metabolism; Pantothenate and CoA biosynthesis; Porphyrin metabolism; Terpenoid backbone biosynthesis; Biosynthesis of various plant secondary metabolites
